Cardiolipin Biosynthesis CL(22:6(4Z,7Z,10Z,13Z,16Z,19Z)/16:0/22:6(4Z,7Z,10Z,13Z,16Z,19Z)/18:1(11Z)) (SMP0030160, PW031038)

Organism: Homo sapiens
Category: Metabolite Pathway / Metabolic

Summary:
Cardiolipin (CL) is an important component of the inner mitochondrial membrane where it constitutes about 20% of the total lipid composition. It is essential for the optimal function of numerous enzymes that are involved in mitochondrial energy metabolism. (Wikipedia) Cardiolipin biosynthesis occurs mainly in the mitochondria, but there also exists an alternative synthesis route for CDP-diacylglycerol that takes place in the endoplasmic reticulum. This second route may supplement this pathway. All membrane-localized enzymes are coloured dark green in the image. First, dihydroxyacetone phosphate (or glycerone phosphate) from glycolysis is used by the cytosolic enzyme glycerol-3-phosphate dehydrogenase [NAD(+)] to synthesize sn-glycerol 3-phosphate. Second, the mitochondrial outer membrane enzyme glycerol-3-phosphate acyltransferase esterifies an acyl-group to the sn-1 position of sn-glycerol 3-phosphate to form 1-acyl-sn-glycerol 3-phosphate (lysophosphatidic acid or LPA). Third, the enzyme 1-acyl-sn-glycerol-3-phosphate acyltransferase converts LPA into phosphatidic acid (PA or 1,2-diacyl-sn-glycerol 3-phosphate) by esterifying an acyl-group to the sn-2 position of the glycerol backbone. PA is then transferred to the inner mitochondrial membrane to continue cardiolipin synthesis. Fourth, magnesium-dependent phosphatidate cytidylyltransferase catalyzes the conversion of PA into CDP-diacylglycerol. Fifth, CDP-diacylglycerol--glycerol-3-phosphate 3-phosphatidyltransferase synthesizes phosphatidylglycerophosphate (PGP). Sixth, phosphatidylglycerophosphatase and protein-tyrosine phosphatase dephosphorylates PGP to form phosphatidylglycerol (PG). Last, cardiolipin synthase catalyzes the synthesis of cardiolipin by transferring a phosphatidyl group from a second CDP-diacylglycerol to PG. It requires a divalent metal cation cofactor.

Reactions and transport:
1. NADH + Dihydroxyacetone phosphate + Hydrogen Ion => NAD + Glycerol 3-phosphate; catalyst: Glycerol-3-phosphate dehydrogenase [NAD(+)], cytoplasmic (GPD1)
2. Docosahexaenoyl-CoA + Glycerol 3-phosphate => Coenzyme A + LPA(22:6(4Z,7Z,10Z,13Z,16Z,19Z)/0:0); catalyst: Glycerol-3-phosphate acyltransferase 1, mitochondrial (GPAM)
3. Palmityl-CoA + LPA(22:6(4Z,7Z,10Z,13Z,16Z,19Z)/0:0) => Coenzyme A + PA(22:6(4Z,7Z,10Z,13Z,16Z,19Z)/16:0); catalyst: 1-acyl-sn-glycerol-3-phosphate acyltransferase epsilon (AGPAT5)
4. Cytidine triphosphate + PA(22:6(4Z,7Z,10Z,13Z,16Z,19Z)/16:0) => Pyrophosphate + CDP-DG(22:6(4Z,7Z,10Z,13Z,16Z,19Z)/16:0); catalyst: Phosphatidate cytidylyltransferase 2 (CDS2); EC 2.7.7.41
5. CDP-DG(22:6(4Z,7Z,10Z,13Z,16Z,19Z)/16:0) + Glycerol 3-phosphate => Cytidine monophosphate + PGP(22:6(4Z,7Z,10Z,13Z,16Z,19Z)/16:0); catalyst: CDP-diacylglycerol--glycerol-3-phosphate 3-phosphatidyltransferase, mitochondrial (PGS1); EC 2.7.8.5
6. Water + PGP(22:6(4Z,7Z,10Z,13Z,16Z,19Z)/16:0) => Phosphate + PG(22:6(4Z,7Z,10Z,13Z,16Z,19Z)/16:0); catalyst: Phosphatidylglycerophosphatase and protein-tyrosine phosphatase 1 (PTPMT1)
7. CDP-DG(22:6(4Z,7Z,10Z,13Z,16Z,19Z)/18:1(11Z)) + PG(22:6(4Z,7Z,10Z,13Z,16Z,19Z)/16:0) => Cytidine monophosphate + CL(22:6(4Z,7Z,10Z,13Z,16Z,19Z)/16:0/22:6(4Z,7Z,10Z,13Z,16Z,19Z)/18:1(11Z)); catalyst: Cardiolipin synthase (CRLS1)

Linked pathways:
Glycolysis via Dihydroxyacetone phosphate

Proteins:
Phosphatidate cytidylyltransferase 2 (CDS2, O95674); Cardiolipin synthase (CRLS1, Q9UJA2); CDP-diacylglycerol--glycerol-3-phosphate 3-phosphatidyltransferase, mitochondrial (PGS1, Q32NB8); Glycerol-3-phosphate acyltransferase 1, mitochondrial (GPAM, Q9HCL2); Glycerol-3-phosphate dehydrogenase [NAD(+)], cytoplasmic (GPD1, P21695); Phosphatidylglycerophosphatase and protein-tyrosine phosphatase 1 (PTPMT1, Q8WUK0); 1-acyl-sn-glycerol-3-phosphate acyltransferase epsilon (AGPAT5, Q9NUQ2)

Metabolites:
CDP-DG(22:6(4Z,7Z,10Z,13Z,16Z,19Z)/16:0); CDP-DG(22:6(4Z,7Z,10Z,13Z,16Z,19Z)/18:1(11Z)); CL(22:6(4Z,7Z,10Z,13Z,16Z,19Z)/16:0/22:6(4Z,7Z,10Z,13Z,16Z,19Z)/18:1(11Z)); Coenzyme A; Cytidine monophosphate; Cytidine triphosphate; Dihydroxyacetone phosphate; Docosahexaenoyl-CoA; Glycerol 3-phosphate; Hydrogen Ion; LPA(22:6(4Z,7Z,10Z,13Z,16Z,19Z)/0:0); NAD; NADH; PA(22:6(4Z,7Z,10Z,13Z,16Z,19Z)/16:0); PG(22:6(4Z,7Z,10Z,13Z,16Z,19Z)/16:0); PGP(22:6(4Z,7Z,10Z,13Z,16Z,19Z)/16:0); Palmityl-CoA; Phosphate; Pyrophosphate; Water

References:
PMID 16678169, PMID 21173190, PMID 22409430, PMID 18238778, PMID 16460752, PMID 24549054, PMID 7772607, PMID 14702039, PMID 17974005